GCA_009680455.1 (dienerlab/2026_strain_course): (R)-cysteate degradation
Organism: an organism or community that the file does not name
7 reactions and 3 genes.

1. L-Aspartate:2-oxoglutarate aminotransferase (rxn00260_c0), EC 2.6.1.1, 2.6.1.57, 2.6.1.27
   2-Oxoglutarate + L-Aspartate ⇌ L-Glutamate + Oxaloacetate  (cytosol)
   Genes: WKRD01000005_1_256 or WKRD01000008_1_121 or WKRD01000010_1_33

2. L-Phenylalanine:2-oxoglutarate aminotransferase (rxn00493_c0), EC 2.6.1.1, 2.6.1.57, 2.6.1.27
   2-Oxoglutarate + L-Phenylalanine ⇌ L-Glutamate + Phenylpyruvate  (cytosol)
   Genes: WKRD01000005_1_256 or WKRD01000008_1_121 or WKRD01000010_1_33

3. L-Tyrosine:2-oxoglutarate aminotransferase (rxn00527_c0), EC 2.6.1.1, 2.6.1.57, 2.6.1.27
   2-Oxoglutarate + L-Tyrosine ⇌ L-Glutamate + p-hydroxyphenylpyruvate  (cytosol)
   Genes: WKRD01000005_1_256 or WKRD01000008_1_121 or WKRD01000010_1_33

4. L-Cysteine:2-oxoglutarate aminotransferase (rxn00647_c0), EC 2.6.1.1, 2.6.1.57, 2.6.1.27
   2-Oxoglutarate + L-Cysteine ⇌ L-Glutamate + Mercaptopyruvate  (cytosol)
   Genes: WKRD01000005_1_256 or WKRD01000008_1_121 or WKRD01000010_1_33

5. L-Cysteate:2-oxoglutarate aminotransferase (rxn01757_c0), EC 2.6.1.1, 2.6.1.57, 2.6.1.27
   2-Oxoglutarate + L-Cysteate ⇌ L-Glutamate + 3-Sulfopyruvate  (cytosol)
   Genes: WKRD01000005_1_256 or WKRD01000008_1_121 or WKRD01000010_1_33

6. 3-Sulfino-L-alanine:2-oxoglutarate aminotransferase (rxn01906_c0), EC 2.6.1.1, 2.6.1.57, 2.6.1.27
   2-Oxoglutarate + 3-Sulfinoalanine ⇌ L-Glutamate + 3-Sulfinopyruvate  (cytosol)
   Genes: WKRD01000005_1_256 or WKRD01000008_1_121 or WKRD01000010_1_33

7. L-erythro-4-Hydroxyglutamate:2-oxoglutarate aminotransferase (rxn15507_c0), EC 2.6.1.1, 2.6.1.57, 2.6.1.27
   2-Oxoglutarate + (2S,4R)-2-amino-4-hydroxypentanedioate ⇌ L-Glutamate + (2R)-2-hydroxy-4-oxopentanedioate  (cytosol)
   Genes: WKRD01000005_1_256 or WKRD01000008_1_121 or WKRD01000010_1_33

Genes: WKRD01000005_1_256, WKRD01000008_1_121, WKRD01000010_1_33